filtered-Reactions.tbl (DriesClose/Validation-PaRMMoSaHN): androstenedione degradation II (anaerobic)
Organism: an organism or community that the file does not name
38 reactions and 3 genes.

reaction | equation | compartment | EC | gene rule | PMID
Succinyl-CoA:acetyl-CoA C-acyltransferase | CoA + 3-Oxoadipyl-CoA -> Acetyl-CoA + Succinyl-CoA | cytosol | 2.3.1.9, 2.3.1.16 | EGBHEG_13825 or EGBHEG_24725 | -
acetyl-CoA:propanoyl-CoA 2-C-acetyltransferase | Acetyl-CoA + Propionyl-CoA <-> CoA + 2-Methylacetoacetyl-CoA | cytosol | 2.3.1.9, 2.3.1.16 | EGBHEG_13825 or EGBHEG_24725 | -
butanoyl-CoA:acetyl-CoA C-butanoyltransferase | Acetyl-CoA + Butyryl-CoA <-> CoA + 3-Oxohexanoyl-CoA | cytosol | 2.3.1.9, 2.3.1.16 | EGBHEG_13825 or EGBHEG_24725 | -
(S)-Hydroxyhexanoyl-CoA:NAD+ oxidoreductase | NAD + (S)-Hydroxyhexanoyl-CoA <-> H+ + NADH + 3-Oxohexanoyl-CoA | cytosol | 1.1.1.35 | EGBHEG_23535 | -
Octanoyl-CoA:acetyl-CoA C-acyltransferase | Acetyl-CoA + Octanoyl-CoA <-> CoA + 3-Oxodecanoyl-CoA | cytosol | 2.3.1.9, 2.3.1.16 | EGBHEG_13825 or EGBHEG_24725 | -
(S)-Hydroxydecanoyl-CoA:NAD+ oxidoreductase | NAD + (S)-Hydroxydecanoyl-CoA <-> H+ + NADH + 3-Oxodecanoyl-CoA | cytosol | 1.1.1.35 | EGBHEG_23535 | -
myristoyl-CoA:acetylCoA C-myristoyltransferase | Acetyl-CoA + Myristoyl-CoA <-> CoA + 3-Oxopalmitoyl-CoA | cytosol | 2.3.1.9, 2.3.1.16 | EGBHEG_13825 or EGBHEG_24725 | -
(S)-3-Hydroxyhexadecanoyl-CoA:NAD+ oxidoreductase | NAD + (S)-3-Hydroxyhexadecanoyl-CoA <-> H+ + NADH + 3-Oxopalmitoyl-CoA | cytosol | 1.1.1.35 | EGBHEG_23535 | -
Decanoyl-CoA:acetyl-CoA C-acyltransferase | Acetyl-CoA + Decanoyl-CoA <-> CoA + 3-Oxododecanoyl-CoA | cytosol | 2.3.1.9, 2.3.1.16 | EGBHEG_13825 or EGBHEG_24725 | -
(S)-3-Hydroxydodecanoyl-CoA:NAD+ oxidoreductase | NAD + (S)-3-Hydroxydodecanoyl-CoA <-> H+ + NADH + 3-Oxododecanoyl-CoA | cytosol | 1.1.1.35 | EGBHEG_23535 | -
Hexanoyl-CoA:acetyl-CoA C-acyltransferase | Acetyl-CoA + Hexanoyl-CoA <-> CoA + 3-Oxooctanoyl-CoA | cytosol | 2.3.1.9, 2.3.1.16 | EGBHEG_13825 or EGBHEG_24725 | -
(S)-Hydroxyoctanoyl-CoA:NAD+ oxidoreductase | NAD + (S)-Hydroxyoctanoyl-CoA <-> H+ + NADH + 3-Oxooctanoyl-CoA | cytosol | 1.1.1.35 | EGBHEG_23535 | -
rxn03796 | CoA + Benzoyl acetyl-CoA <-> H+ + Acetyl-CoA + Benzoyl-CoA | cytosol | 2.3.1.9, 2.3.1.16 | EGBHEG_13825 or EGBHEG_24725 | -
Acyl-CoA:acetyl-CoA C-acyltransferase | Acetyl-CoA + Acyl-CoA <-> CoA + 3-Oxoacyl-CoA | cytosol | 2.3.1.9, 2.3.1.16 | EGBHEG_13825 or EGBHEG_24725 | -
(3S)-3-Hydroxyacyl-CoA:NAD+ oxidoreductase | NAD + (S)-3-Hydroxyacyl-CoA <-> H+ + NADH + 3-Oxoacyl-CoA | cytosol | 1.1.1.35 | EGBHEG_23535 | -
Lauroyl-CoA:acetyl-CoA C-acyltransferase | Acetyl-CoA + Lauroyl-CoA <-> CoA + 3-Oxotetradecanoyl-CoA | cytosol | 2.3.1.9, 2.3.1.16 | EGBHEG_13825 or EGBHEG_24725 | -
(S)-3-Hydroxytetradecanoyl-CoA:NAD+ oxidoreductase | H+ + NADH + 3-Oxotetradecanoyl-CoA -> NAD + (S)-3-Hydroxytetradecanoyl-CoA | cytosol | 1.1.1.35 | EGBHEG_23535 | -
rxn07681 | Acetyl-CoA + OPC6-CoA <-> CoA + 3-Oxo-OPC8-CoA | cytosol | 2.3.1.9, 2.3.1.16 | EGBHEG_13825 or EGBHEG_24725 | -
rxn07680 | NAD + 3-Hydroxy-OPC8-CoA <-> H+ + NADH + 3-Oxo-OPC8-CoA | cytosol | 1.1.1.35 | EGBHEG_23535 | -
rxn07685 | Acetyl-CoA + OPC4-CoA <-> CoA + 3-Oxo-OPC6-CoA | cytosol | 2.3.1.9, 2.3.1.16 | EGBHEG_13825 or EGBHEG_24725 | -
rxn07684 | NAD + 3-Hydroxy-OPC6-CoA <-> H+ + NADH + 3-Oxo-OPC6-CoA | cytosol | 1.1.1.35 | EGBHEG_23535 | -
rxn07689 | Acetyl-CoA + (+)-7-Isojasmonic acid CoA <-> CoA + 3-Oxo-OPC4-CoA | cytosol | 2.3.1.9, 2.3.1.16 | EGBHEG_13825 or EGBHEG_24725 | -
rxn07688 | NAD + 3-Hydroxy-OPC4-CoA <-> H+ + NADH + 3-Oxo-OPC4-CoA | cytosol | 1.1.1.35 | EGBHEG_23535 | -
rxn07727 | Acetyl-CoA + (4Z,7Z,10Z,13Z,16Z,19Z)-Docosahexaenoyl-CoA <-> CoA + (6Z,9Z,12Z,15Z,18Z,21Z)-3-Oxotetracosahexa-6,9,12,15,18,21-enoyl-CoA | cytosol | 2.3.1.9, 2.3.1.16 | EGBHEG_13825 or EGBHEG_24725 | -
rxn07743 | Acetyl-CoA + (4Z,7Z,10Z,13Z,16Z)-Docosapentaenoyl-CoA <-> CoA + (6Z,9Z,12Z,15Z,18Z)-3-Oxotetracosapenta-6,9,12,15,18-enoyl-CoA | cytosol | 2.3.1.9, 2.3.1.16 | EGBHEG_13825 or EGBHEG_24725 | -
7-methyl-3-oxo-6-octenoyl-CoA:acetyl-CoA C-acyltransferase | CoA + 7-Methyl-3-oxo-6-octenoyl-CoA <-> Acetyl-CoA + 5-Methylhex-4-enoyl-CoA | cytosol | 2.3.1.9, 2.3.1.16 | EGBHEG_13825 or EGBHEG_24725 | -
3-methylcrotonyl-CoA:acetyl-CoA C-acyltransferase | CoA + 5-Methyl-3-oxo-4-hexenoyl-CoA <-> H+ + Acetyl-CoA + Dimethylacryloyl-CoA | cytosol | 2.3.1.9, 2.3.1.16 | EGBHEG_13825 or EGBHEG_24725 | -
(S)-3-Hydroxybutanoyl-CoA:NAD+ oxidoreductase | NAD + (S)-3-Hydroxybutyryl-CoA <-> H+ + NADH + Acetoacetyl-CoA | cytosol | 1.1.1.35 | EGBHEG_23535 | -
3alpha,7alpha,24-trihydroxy-5beta-cholestanoyl-CoA:NAD+ oxidoreductase | NAD + 3alpha,7alpha,24-Trihydroxy-5beta-cholestanoyl-CoA <-> H+ + NADH + 3alpha,7alpha-Dihydroxy-5beta-24-oxocholestanoyl-CoA | cytosol | 1.1.1.35 | EGBHEG_23535 | -
acetyl-CoA C-acyltransferase, putative / 3-ketoacyl-CoA thiolase, putative | CoA + 3alpha,7alpha-Dihydroxy-5beta-24-oxocholestanoyl-CoA -> Propionyl-CoA + Chenodeoxyglycocholoyl-CoA | cytosol | 2.3.1.9, 2.3.1.16 | EGBHEG_13825 or EGBHEG_24725 | -
3alpha,7alpha,12alpha,24-tetrahydroxy-5beta-cholestanoyl-CoA:NAD+ oxidoreductase | NAD + 3alpha,7alpha,12alpha,24-Tetrahydroxy-5beta-cholestanoyl-CoA <-> H+ + NADH + 3alpha,7alpha,12alpha-Trihydroxy-5beta-24-oxocholestanoyl-CoA | cytosol | 1.1.1.35 | EGBHEG_23535 | -
3alpha,7alpha,12alpha,24-tetrahydroxy-5beta-cholestanoyl-CoA:NAD+ oxidoreductase | NAD + (24R,25R)-3alpha,7alpha,12alpha,24-Tetrahydroxy-5beta-cholestan-26- oyl-CoA <-> H+ + NADH + 3alpha,7alpha,12alpha-Trihydroxy-5beta-24-oxocholestanoyl-CoA | cytosol | 1.1.1.35 | EGBHEG_23535 | -
(3S)-3-Hydroxyacyl-CoA:NAD+ oxidoreductase | NAD + (Hydroxymethylphenyl)succinyl-CoA <-> H+ + NADH + Benzoylsuccinyl-CoA | cytosol | 1.1.1.35 | EGBHEG_23535 | -
(S)-3-hydroxyacyl-CoA:NAD+ oxidoreductase | H+ + NADH + 3-Oxoadipyl-CoA -> NAD + (3S)-3-Hydroxyadipyl-CoA | cytosol | 1.1.1.35 | EGBHEG_23535 | -
3-hydroxy-5-methylhex-4-enoyl-CoA:NAD+ oxidoreductase | NAD + 3-Hydroxy-5-methylhex-4-enoyl-CoA <-> H+ + NADH + 5-Methyl-3-oxo-4-hexenoyl-CoA | cytosol | 1.1.1.35 | EGBHEG_23535 | -
3-hydroxyacyl-CoA dehydrogenase (3-oxooctadecanoyl-CoA) | NAD + (S)-3-Hydroxyoctadecanoyl-CoA -> H+ + NADH + 3-Oxostearoyl-CoA | cytosol | 1.1.1.35 | EGBHEG_23535 | -
3-ketoacyl-CoA thiolase | CoA + 3-Oxostearoyl-CoA -> H+ + Acetyl-CoA + Palmitoyl-CoA | cytosol | 2.3.1.9, 2.3.1.16 | EGBHEG_13825 or EGBHEG_24725 | -
3-Hydroxy-2-methylpropanoate:NAD+ oxidoreductase | NAD + (2R)-3-hydroxy-2-methylpropanoate <-> H+ + NADH + (2S)-2-methyl-3-oxopropanoate | cytosol | 1.1.1.35 | EGBHEG_23535 | -

Genes: EGBHEG_13825, EGBHEG_24725, EGBHEG_23535